PEP-dependent transporter in an organism or community that the file does not name
Subsystem of SRR9275011.asm1 (Gibbons-Lab/2021_microbiome_course_data), a genome-scale metabolic model of an organism or community that the file does not name. It holds 3 reactions and 2 genes.
The model file names no subsystems; reactions are grouped by the subsystem or pathway that their identifiers have in BiGG, VMH, KEGG or MetaCyc, so a group may be only a fragment of its pathway.

1. FUCpts
   L-fuculose [extracellular space] + Phosphoenolpyruvate [cytosol] -> L-Fuculose 1-phosphate [cytosol] + Pyruvate [cytosol]

2. GLCADpts
   Alpha D-glucose [extracellular space] + Phosphoenolpyruvate [cytosol] -> Alpha-D-glucose 6 phosphate [cytosol] + Pyruvate [cytosol]
   Genes: k141_69_70

3. D-sorbitol transport via PEP:Pyr PTS (SBTpts)
   Phosphoenolpyruvate [cytosol] + D-Sorbitol [extracellular space] -> Pyruvate [cytosol] + D-Sorbitol 6-phosphate [cytosol]
   Genes: k141_5_2
   MetaNetX MNXR104290